Pentose phosphate pathway - Gordonia sp. SMJS1
KEGG pathway gos00030
Organism: Gordonia sp. SMJS1 (Prokaryotes > Bacteria > Actinomycetota > Gordonia)
Projected from a reference pathway through KEGG orthologs, so not all of it need apply to this organism.
Class: Metabolism > Carbohydrate metabolism

The pentose phosphate pathway is a process of glucose turnover that produces NADPH as reducing equivalents and pentoses as essential parts of nucleotides. There are two different phases in the pathway. One is irreversible oxidative phase in which glucose-6P is converted to ribulose-5P by oxidative decarboxylation, and NADPH is generated. The other is reversible non-oxidative phase in which phosphorylated sugars are interconverted to generate xylulose-5P, ribulose-5P, and ribose-5P. Phosphoribosyl pyrophosphate (PRPP) formed from ribose-5P is an activated compound used in the biosynthesis of histidine and purine/pyrimidine nucleotides. This pathway map also shows the Entner-Doudoroff pathway where 6-P-gluconate is dehydrated and then cleaved into pyruvate and glyceraldehyde-3P.

## Pentose phosphate pathway, oxidative phase, glucose-6P => ribulose-5P (module M00006, complete in this genome)
1) beta-D-Glucose 6-phosphate => D-Glucono-1,5-lactone 6-phosphate. beta-D-Glucose 6-phosphate + NADP+ <=> D-Glucono-1,5-lactone 6-phosphate + NADPH + H+ (R02736, EC 1.1.1.363, 1.1.1.49). Catalysed by glucose-6-phosphate 1-dehydrogenase: zwf (QAD21_11450), QAD21_20120. Alternatively: beta-D-Glucose 6-phosphate + NAD+ <=> D-Glucono-1,5-lactone 6-phosphate + NADH + H+ (R10907, EC 1.1.1.363). Catalysed by glucose-6-phosphate 1-dehydrogenase: zwf, QAD21_20120.
2) D-Glucono-1,5-lactone 6-phosphate => 6-Phospho-D-gluconate. D-Glucono-1,5-lactone 6-phosphate + H2O <=> 6-Phospho-D-gluconate (R02035, EC 3.1.1.31). Catalysed by 6-phosphogluconolactonase: pgl (QAD21_11440).
3) 6-Phospho-D-gluconate => D-Ribulose 5-phosphate. 6-Phospho-D-gluconate + NADP+ <=> D-Ribulose 5-phosphate + CO2 + NADPH + H+ (R01528, EC 1.1.1.44). Catalysed by 6-phosphogluconate dehydrogenase: gndA (QAD21_13795). Alternatively: 6-Phospho-D-gluconate + NAD+ <=> D-Ribulose 5-phosphate + CO2 + NADH + H+ (R10221, EC 1.1.1.343). Catalysed by 6-phosphogluconate dehydrogenase: gndA.

## Pentose phosphate pathway (Pentose phosphate cycle) (module M00004, partly present)
1) beta-D-Glucose 6-phosphate => D-Glucono-1,5-lactone 6-phosphate. Reaction R02736 (zwf, QAD21_20120), as in step 1 of module M00006. Alternatively: Reaction R10907 (zwf, QAD21_20120), as in step 1 of module M00006.
2) D-Glucono-1,5-lactone 6-phosphate => 6-Phospho-D-gluconate. Reaction R02035 (pgl), as in step 2 of module M00006.
3) 6-Phospho-D-gluconate => D-Ribulose 5-phosphate. Reaction R01528 (gndA), as in step 3 of module M00006. Alternatively: Reaction R10221 (gndA), as in step 3 of module M00006.
4) D-Ribulose 5-phosphate <=> D-Xylulose 5-phosphate (R01529, EC 5.1.3.1). Catalysed by ribulose-phosphate 3-epimerase: rpe (QAD21_11365).
5) From the product of step 3: D-Ribulose 5-phosphate <=> D-Ribose 5-phosphate. Reaction R01056. No gene is listed for this step.
6) D-Ribose 5-phosphate + D-Xylulose 5-phosphate <=> Sedoheptulose 7-phosphate + D-Glyceraldehyde 3-phosphate. Reaction R01641. No gene is listed for this step.
7) Sedoheptulose 7-phosphate + D-Glyceraldehyde 3-phosphate <=> D-Erythrose 4-phosphate + D-Fructose 6-phosphate (R08575, EC 2.2.1.2). Catalysed by transaldolase: tal (QAD21_11455).
8) D-Erythrose 4-phosphate + D-Xylulose 5-phosphate <=> D-Fructose 6-phosphate + D-Glyceraldehyde 3-phosphate. Reaction R01067. No gene is listed for this step.
9) D-Fructose 6-phosphate <=> alpha-D-Glucose 6-phosphate. alpha-D-Glucose 6-phosphate <=> D-Fructose 6-phosphate (R13199, EC 5.3.1.9). Catalysed by glucose-6-phosphate isomerase: pgi (QAD21_06460).
10) alpha-D-Glucose 6-phosphate <=> beta-D-Glucose 6-phosphate (R02739, EC 5.3.1.9). Catalysed by glucose-6-phosphate isomerase: pgi.

## Formaldehyde assimilation, ribulose monophosphate pathway (module M00345, partly present)
1) D-Ribulose 5-phosphate + Formaldehyde <=> D-arabino-Hex-3-ulose 6-phosphate. Reaction R05338. No gene is listed for this step.
2) D-arabino-Hex-3-ulose 6-phosphate <=> D-Fructose 6-phosphate. Reaction R05339. No gene is listed for this step.
3) D-Fructose 6-phosphate => D-Fructose 1,6-bisphosphate. ATP + D-Fructose 6-phosphate <=> ADP + D-Fructose 1,6-bisphosphate (R00756, EC 2.7.1.11). Catalysed by ATP-dependent phosphofructokinase / diphosphate-dependent phosphofructokinase: QAD21_16270.
4) D-Fructose 1,6-bisphosphate <=> D-Glyceraldehyde 3-phosphate. D-Fructose 1,6-bisphosphate <=> Glycerone phosphate + D-Glyceraldehyde 3-phosphate (R01068, EC 4.1.2.13). Catalysed by fructose-bisphosphate aldolase, class II: fbaA (QAD21_19805).

## Further reactions
  D-Ribose 5-phosphate <=> 5-Phospho-alpha-D-ribose 1-diphosphate. ATP + D-Ribose 5-phosphate <=> AMP + 5-Phospho-alpha-D-ribose 1-diphosphate (R01049, EC 2.7.6.1). Catalysed by ribose-phosphate pyrophosphokinase: QAD21_07285.
  D-Fructose 6-phosphate <=> D-Fructose 1,6-bisphosphate. Diphosphate + D-Fructose 6-phosphate <=> Orthophosphate + D-Fructose 1,6-bisphosphate (R00764, EC 2.7.1.90). Catalysed by ATP-dependent phosphofructokinase / diphosphate-dependent phosphofructokinase: QAD21_16270.
  D-Fructose 1,6-bisphosphate => D-Fructose 6-phosphate. D-Fructose 1,6-bisphosphate + H2O <=> D-Fructose 6-phosphate + Orthophosphate (R00762, EC 3.1.3.11). Catalysed by fructose-1,6-bisphosphatase II: glpX (QAD21_07970).
  alpha-D-Glucose 6-phosphate <=> beta-D-Fructose 6-phosphate (R02740, EC 5.3.1.9). Catalysed by glucose-6-phosphate isomerase: pgi.
  D-Gluconic acid => 6-Phospho-D-gluconate. ATP + D-Gluconic acid <=> ADP + 6-Phospho-D-gluconate (R01737, EC 2.7.1.12). Catalysed by gluconokinase: QAD21_02215.
  D-Ribose <=> D-Ribose 5-phosphate. ATP + D-Ribose <=> ADP + D-Ribose 5-phosphate (R01051, EC 2.7.1.15). Catalysed by ribokinase: QAD21_20880.
  alpha-D-Ribose 1-phosphate <=> D-Ribose 5-phosphate (R01057, EC 5.4.2.2). Catalysed by phosphoglucomutase: pgm (QAD21_17200).
  2-Deoxy-D-ribose 5-phosphate <=> D-Glyceraldehyde 3-phosphate. 2-Deoxy-D-ribose 5-phosphate <=> D-Glyceraldehyde 3-phosphate + Acetaldehyde (R01066, EC 4.1.2.4). Catalysed by deoxyribose-phosphate aldolase: deoC (QAD21_03555).
  Deoxyribose <=> 2-Deoxy-D-ribose 5-phosphate. 2-Deoxy-D-ribose 5-phosphate + ADP <=> Deoxyribose + ATP (R02750, EC 2.7.1.15). Catalysed by ribokinase: QAD21_20880.

## Compounds on the reference map, across all species
Pyruvate; D-Glucose; D-Fructose 6-phosphate; D-Ribose 5-phosphate; D-Glyceraldehyde 3-phosphate; 5-Phospho-alpha-D-ribose 1-diphosphate; D-Ribose; 3-Phospho-D-glycerate; D-Glucono-1,5-lactone; D-Ribulose 5-phosphate; 2-Dehydro-3-deoxy-D-gluconate; beta-D-Glucose; D-Xylulose 5-phosphate; D-Gluconic acid; D-Glycerate; D-Erythrose 4-phosphate; 6-Phospho-D-gluconate; D-Fructose 1,6-bisphosphate; D-Glyceraldehyde; alpha-D-Ribose 1-phosphate; 2-Phospho-D-glycerate; alpha-D-Glucose 6-phosphate; 2-Deoxy-D-ribose 1-phosphate; 2-Deoxy-D-ribose 5-phosphate; D-Ribose 1,5-bisphosphate; beta-D-Glucose 6-phosphate; D-Ribulose 1,5-bisphosphate; 6-Phospho-2-dehydro-D-gluconate; D-Glucono-1,5-lactone 6-phosphate; Deoxyribose; Sedoheptulose; 2-Amino-2-deoxy-D-gluconate; 2-Dehydro-3-deoxy-6-phospho-D-gluconate; Sedoheptulose 7-phosphate; D-arabino-Hex-3-ulose 6-phosphate; 2-Keto-D-gluconic acid; D-Glucosaminate-6-phosphate

## Modules complete in this genome
  PRPP biosynthesis, ribose-5P => PRPP (M00005)
  Pentose phosphate pathway, oxidative phase, glucose-6P => ribulose-5P (M00006)

## Related pathways
  Glycolysis / Gluconeogenesis; Pentose and glucuronate interconversions; Galactose metabolism; Purine metabolism; Pyrimidine metabolism; Histidine metabolism; Glyoxylate and dicarboxylate metabolism; Vitamin B6 metabolism
